One subsystem of Model Exported from COBRA Toolbox (ashi198/GSMM_internship), a genome-scale metabolic model of an organism or community that the file does not name: 3 reactions and 3 genes.

1. (2E,6E)-farnesyl-diphosphate diphosphate-lyase(alpha-farnesene-forming)
   Farnesyl diphosphate <=> alpha-Farnesene + Diphosphate  (cytoplasm)
   Genes: fig|6666666.1014822.peg.2495

2. Hydroxymethylglutaryl CoA reductase (ir)
   2 H+ + Hydroxymethylglutaryl-CoA + 2 NADH => CoA + (R)-mevalonate + 2 NAD+  (cytoplasm)
   Genes: fig|6666666.1014822.peg.5023

3. Isopentenyl-Diphosphate D-Isomerase, EC 5.3.3.2
   Isopentenyl diphosphate <=> Dimethylallyl diphosphate  (cytoplasm)
   Genes: fig|6666666.1014822.peg.1818

Genes: fig|6666666.1014822.peg.2495, fig|6666666.1014822.peg.5023, fig|6666666.1014822.peg.1818

Subsystem: Squalene and cholesterol synthesis